One subsystem of 2011007.0 (lanl/friendlyNets), a genome-scale metabolic model of Bacillus sp. FJAT-45037: 28 reactions and 21 genes.
The model file names no subsystems; reactions are grouped by the subsystem or pathway that their identifiers have in BiGG, VMH, KEGG or MetaCyc, so a group may be only a fragment of its pathway.

- UroporphyrinogenI + 4 H+ -> CoproporphyrinogenI + 4 CO2 in the cytosol. Uroporphyrinogen I carboxy-lyase (EC 4.1.1.37), encoded by WP_100371951.1.
- Cob(I)yrinate diamide + ATP + H+ -> Triphosphate + Adenosyl cobyrinate diamide in the cytosol. ATP:cob(I)yrinic acid-a,c-diamide Cobeta-adenosyltransferase (EC 2.5.1.17), encoded by WP_100372648.1.
- 2 5-Aminolevulinate -> 2 H2O + H+ + Porphobilinogen in the cytosol. 5-aminolevulinate hydro-lyase (adding 5-aminolevulinate and cyclizing; porphobilinogen-forming) (EC 4.2.1.24), encoded by WP_100373659.1.
- 4 Porphobilinogen + H2O -> Hydroxymethylbilane + 4 NH3 in the cytosol. porphobilinogen:(4-[2-carboxyethyl]-3-[carboxymethyl]pyrrol-2-yl)methyltransferase (hydrolysing) (EC 2.5.1.61, 4.3.1.8), encoded by WP_100373661.1.
- Hydroxymethylbilane <-> UroporphyrinogenIII + H2O in the cytosol. Hydroxymethylbilane hydro-lyase(cyclizing) (EC 4.2.1.75), encoded by WP_100372531.1 or WP_157796546.1 or WP_100372890.1.
- 4 H+ + UroporphyrinogenIII -> CoproporphyrinogenIII + 4 CO2 in the cytosol. Uroporphyrinogen-III carboxy-lyase (EC 4.1.1.37), encoded by WP_100371951.1.
- O2 + 2 H+ + CoproporphyrinogenIII -> 2 H2O + 2 CO2 + ProtoporphyrinogenIX in the cytosol. Coproporphyrinogen:oxygen oxidoreductase(decarboxylating) (EC 1.3.3.3), no gene assigned.
- 2 ProtoporphyrinogenIX + 3 O2 -> 2 Protoporphyrin + 6 H2O in the cytosol. Protoporphyrinogen-IX:oxygen oxidoreductase (EC 1.3.3.4), encoded by WP_100371953.1.
- 3 O2 + ProtoporphyrinogenIX <-> 3 H2O2 + Protoporphyrin in the cytosol. protoporphyrinogen oxidase (EC 1.3.3.4), encoded by WP_100371953.1.
- Protoporphyrin + Fe2+ -> Heme + 2 H+ in the cytosol. protoheme ferro-lyase (protoporphyrin-forming) (EC 4.99.1.1), no gene assigned.
- Heme + Farnesyldiphosphate + H2O -> hemeO + PPi + H+ in the cytosol. protoheme IX farnesyltransferase (EC 2.5.1.-), encoded by WP_100373334.1.
- L-Threonine phosphate + H+ -> CO2 + (R)-1-Aminopropan-2-yl phosphate in the cytosol. L-threonine-O-3-phosphate carboxy-lyase (EC 4.1.1.81), encoded by WP_157796487.1.
- (R)-1-Aminopropan-2-yl phosphate + Adenosylcobyric acid + ATP -> Adenosyl cobinamide phosphate + ADP + Phosphate + H+ in the cytosol. adenosylcobyric acid:(R)-1-aminopropan-2-yl phosphate ligase (EC 6.3.1.10), encoded by WP_100374609.1.
- GTP + Adenosyl cobinamide phosphate -> Adenosylcobinamide-GDP + PPi + H+ in the cytosol. Adenosyl cobinamide phosphate guanyltransferase (EC 2.7.7.62), encoded by WP_100372644.1.
- alpha-Ribazole + Adenosylcobinamide-GDP <-> Calomide + H+ + GMP in the cytosol. Adenosylcobalamin 5'-phosphate synthase (EC 2.7.8.26), encoded by WP_100372645.1.
- 5-Aminolevulinate <-> L-Glutamate1-semialdehyde in the cytosol. (S)-4-Amino-5-oxopentanoate 4,5-aminomutase (EC 5.4.3.8), encoded by WP_100371828.1 or WP_100373658.1.
- NADPH + H+ + L-Glutamyl-tRNA-Glu <-> NADP + L-Glutamate1-semialdehyde + tRNA-Glu in the cytosol. L-glutamate-semialdehyde: NADP+ oxidoreductase(L-glutamyl-tRNA(Glu)-forming) (EC 1.2.1.70), encoded by WP_100373663.1.
- tRNA-Glu + ATP + L-Glutamate -> L-Glutamyl-tRNA-Glu + PPi + AMP + H+ in the cytosol. L-Glutamate:tRNA(Glu) ligase (AMP-forming) (EC 6.1.1.17, 6.1.1.24), encoded by WP_100374422.1 or WP_100374422.1.
- Cobinamide + ATP + H+ -> Triphosphate + Adenosyl cobinamide in the cytosol. ATP:cobinamide Cobeta-adenosyltransferase (EC 2.5.1.17), encoded by WP_100372648.1.
- Adenosyl cobinamide + ATP -> ADP + H+ + Adenosyl cobinamide phosphate in the cytosol. Adenosyl cobinamide kinase (EC 2.7.1.156), encoded by WP_100372644.1.
- GTP + Adenosyl cobinamide -> GDP + H+ + Adenosyl cobinamide phosphate in the cytosol. rxn04413 (EC 2.7.1.156), encoded by WP_100372644.1.
- 1-Aminopropan-2-ol + Adenosylcobyric acid <-> H2O + Adenosyl cobinamide in the cytosol. adenosylcobinamide amidohydrolase (EC 3.5.1.90), encoded by WP_100372642.1.
- ATP + Cbl -> Calomide + Triphosphate in the cytosol. ATP:cob(I)alamin Co-beta-adenosyltransferase (EC 2.5.1.17), encoded by WP_100372648.1.
- Dimethylbenzimidazole + Nicotinate ribonucleotide <-> H+ + Niacin + alpha-Ribazole 5'-phosphate in the cytosol. Nicotinate-nucleotide:dimethylbenzimidazole phospho-D-ribosyltransferase (EC 2.4.2.21), encoded by WP_100372840.1.
- alpha-Ribazole 5'-phosphate + H2O -> alpha-Ribazole + Phosphate in the cytosol. alpha-ribazole 5-phosphate phosphatase (EC 3.1.3.73), encoded by WP_100372646.1.
- Siroheme + 2 H+ <-> Sirohydrochlorin + Fe2+ in the cytosol. S-Adenosyl-L-methionine:uroporphyrin-III C-methyltransferase (EC 4.99.1.4), encoded by WP_100372532.1.
- ATP + 1-Aminopropan-2-ol + Adenosylcobyric acid -> ADP + Phosphate + H+ + Adenosyl cobinamide in the cytosol. adenosylcobyric acid:(R)-1-aminopropan-2-ol ligase (ADP-forming) (EC 6.3.1.10), encoded by WP_100374609.1.
- NAD + Precorrin 2 -> NADH + 2 H+ + Sirohydrochlorin in the cytosol. S-Adenosyl-L-methionine:uroporphyrin-III C-methyltransferase (EC 1.3.1.76), no gene assigned.

Subsystem: Porphyrin and chlorophyll metabolism